Organism: Bos taurus
Category: Metabolic

## Description
A triglyceride (TG, triacylglycerol, TAG, or triacylglyceride) is an ester derived from glycerol and three fatty acids. Triglycerides are the main constituents of body fat in humans and other animals, as well as vegetable fat. They are also present in the blood to enable the bidirectional transference of adipose fat and blood glucose from the liver, and are a major component of human skin oils (Wikipedia). De novo biosynthesis of triglycerides is also known as the phosphatidic acid pathway, and it is mainly associated with the liver and adipose tissue. All membrane-localized enzymes are coloured dark green in the image. First, dihydroxyacetone phosphate (or glycerone phosphate) from glycolysis is used by the cytosolic enzyme glycerol-3-phosphate dehydrogenase [NAD(+)] to synthesize sn-glycerol 3-phosphate. Second, the mitochondrial outer membrane enzyme glycerol-3-phosphate acyltransferase esterifies an acyl-group to the sn-1 position of sn-glycerol 3-phosphate to form 1-acyl-sn-glycerol 3-phosphate (lysophosphatidic acid or LPA). The next three steps are localized to the endoplasmic reticulum membrane. The enzyme 1-acyl-sn-glycerol-3-phosphate acyltransferase converts LPA into phosphatidic acid (1,2-diacyl-sn-glycerol 3-phosphate) by esterifying an acyl-group to the sn-2 position of the glycerol backbone. Next, magnesium-dependent phosphatidate phosphatase catalyzes the conversion of phosphatidic acid into diacylglycerol. Last, the enzyme diacylglycerol O-acyltransferase synthesizes triacylglycerol from diacylglycerol and a fatty acyl-CoA.

## Proteins
Glycerol-3-phosphate dehydrogenase [NAD(+)], cytoplasmic (GPD1, Q5EA88); Dihydroxyacetone phosphate acyltransferase (GNPAT, A4IF87); Lipin 1 (LPIN1, E1BPE8); Diacylglycerol O-acyltransferase 1 (DGAT1, Q8MK44); 1-acyl-sn-glycerol-3-phosphate acyltransferase alpha (AGPAT1, Q95JH2)

## Metabolites
Coenzyme A; DG(14:0/14:0/0:0); Dihydroxyacetone phosphate; Eicosadienoyl-CoA; Glycerol 3-phosphate; Hydrogen Ion; LPA(14:0/0:0); NAD; NADH; PA(14:0/14:0); Phosphate; TG(14:0/14:0/20:2(11Z,14Z)); Tetradecanoyl-CoA; Water

## Reactions and transport
1. NADH + Dihydroxyacetone phosphate + Hydrogen Ion => NAD + Glycerol 3-phosphate; enzyme: Glycerol-3-phosphate dehydrogenase [NAD(+)], cytoplasmic (GPD1)
2. Tetradecanoyl-CoA + Glycerol 3-phosphate => Coenzyme A + LPA(14:0/0:0); enzyme: Dihydroxyacetone phosphate acyltransferase (GNPAT)
3. Transport: LPA(14:0/0:0) [Mitochondrial Outer Membrane] => LPA(14:0/0:0) [Endoplasmic Reticulum Membrane]
4. LPA(14:0/0:0) + Tetradecanoyl-CoA => Coenzyme A + PA(14:0/14:0); enzyme: 1-acyl-sn-glycerol-3-phosphate acyltransferase alpha (AGPAT1)
5. PA(14:0/14:0) + Water => DG(14:0/14:0/0:0) + Phosphate; enzyme: Lipin 1 (LPIN1)
6. DG(14:0/14:0/0:0) + Eicosadienoyl-CoA => Coenzyme A + TG(14:0/14:0/20:2(11Z,14Z)); enzyme: Diacylglycerol O-acyltransferase 1 (DGAT1)

## Linked pathways
Glycolysis via Dihydroxyacetone phosphate

## References
PMID 8944226

Pathway: De Novo Triacylglycerol Biosynthesis TG(14:0/14:0/20:2(11Z,14Z)) (SMP0072666, PW073682)